AGORA 1.03 Bacteroides sp. 3_2_5: Propanoate metabolism
Organism: Bacteroides sp. 3_2_5
5 reactions and 7 genes.

1. Methylmalonyl-CoA mutase
   Succinyl-CoA <-> (R)-methylmalonyl-CoA(5-)  (cytosol)
   Genes: 457392.3.peg.3081 and 457392.3.peg.3082

2. methylmalonyl-CoA epimerase, EC 5.1.99.1
   (R)-methylmalonyl-CoA(5-) <-> (S)-methylmalonyl-CoA(5-)  (cytosol)
   Genes: 457392.3.peg.2012

3. 2-Oxobutanoate formate lyase, EC 2.3.1, 2.3.1.54
   2-Oxobutanoate + CoA -> Formate + Propanoyl-CoA  (cytosol)
   Genes: 457392.3.peg.1223 or 457392.3.peg.3421

4. Phosphate acetyltransferase, EC 2.3.1.222, 2.3.1.8
   phosphate + Propanoyl-CoA -> CoA + Propanoyl phosphate  (cytosol)
   Genes: 457392.3.peg.678

5. Propionate kinase, EC 2.7.2.15
   ADP + Propanoyl phosphate <-> ATP + propionate  (cytosol)
   Genes: 457392.3.peg.677

Genes: 457392.3.peg.2012, 457392.3.peg.3081, 457392.3.peg.3082, 457392.3.peg.1223, 457392.3.peg.3421, 457392.3.peg.677, 457392.3.peg.678